One subsystem of AGORA2 Streptococcus agalactiae GB00679, a genome-scale metabolic model of Streptococcus agalactiae GB00679, version 2.01: 7 reactions and 11 genes.

1. Aminobutyraldehyde Dehydrogenase, EC 1.2.1.-, 1.2.1.19, 1.2.1.3
   4-Aminobutanal + H2O + NAD+ => 4-Aminobutanoate + 2 H+ + NADH  (cytosol)
   Genes: WP_000323650.1 or (WP_000542446.1 or SAG0339_RS114280)

2. 4-Aminobutyraldehyde:nad[c]+ oxidoreductase, EC 1.2.1.3
   4-Aminobutanal + H2O + NADP+ <=> 4-Aminobutanoate + 2 H+ + NADPH  (cytosol)
   Genes: WP_000323650.1

3. beta-Alanyl-CoA cmmonia-lyase
   beta-Alanyl-CoA <=> H+ + Ammonium + acryloyl-CoA(4-)  (cytosol)
   Genes: SAG0339_RS115350 or WP_000164582.1

4. beta-Alanyl-N(pai)-methyl-L-histidine hydrolase
   Anserine + H2O <=> 3-Methylhistidine + beta-alanine  (cytosol)
   Genes: SAG0339_RS117510

5. N-(D-1-carboxyethyl)-beta-alanine:NAD+ oxidoreductase(beta-alanine-forming)
   beta-Alanopine + H2O + NAD+ <=> beta-alanine + H+ + NADH + Pyruvate  (cytosol)
   Genes: SAG0339_RS116575 or WP_000358401.1 or QOR44_RS06445 [WP_000166043.1]

6. N-Acetyl-beta-alanine amidohydrolase
   H2O + N-Acetyl-beta-alanine <=> Acetate + beta-alanine  (cytosol)
   Genes: nagA [WP_000170470.1] or SAG0339_RS119140

7. Beta-Aminopropion Aldehyde:NAD+ Oxidoreductase
   beta-Aminopropion aldehyde + H2O + NAD+ => beta-alanine + 2 H+ + NADH  (cytosol)
   Genes: WP_000323650.1

Subsystem: Beta-alanine metabolism